Lactobacillus agilis strain UMNLA3 (Tjmoutinho/Lactobacillus): D-Glutamine and D-glutamate metabolism
Organism: Ligilactobacillus agilis
3 reactions and 3 genes.
The model file names no subsystems; reactions are grouped by the subsystem or pathway that their identifiers have in BiGG, VMH, KEGG or MetaCyc, so a group may be only a fragment of its pathway.

1. glutamate racemase, EC 5.1.1.3
   L-Glutamate ⇌ D-Glutamate  (cytosol)
   Genes: 1601_._17_._peg_._2096 or 1601_._17_._peg_._942

2. UDP-N-acetylmuramoyl-L-alanine:D-glutamate ligase(ADP-forming), EC 6.3.2.9
   ATP + D-Glutamate + UDP-N-acetylmuramoyl-L-alanine → ADP + Phosphate + H+ + UDP-N-acetylmuramoyl-L-alanyl-D-glutamate  (cytosol)
   Genes: 1601_._17_._peg_._932

3. UDP-N-acetylmuramate:L-alanine ligase (ADP-forming), EC 6.3.2.8
   ATP + L-Alanine + UDP-MurNAc → ADP + Phosphate + H+ + UDP-N-acetylmuramoyl-L-alanine  (cytosol)

Genes: 1601_._17_._peg_._932, 1601_._17_._peg_._2096, 1601_._17_._peg_._942